A KEGG organism pathway
Organism: Pseudoalteromonas sp. NC201 (Prokaryotes > Bacteria > other Gammaproteobacteria > Pseudoalteromonas)
Genes are placed on KEGG's reference pathway by orthology. The organism may not use every step.

## Reaction sequence 1 (genes listed for only part of it)
1) Palmitoyl-CoA => trans-Hexadec-2-enoyl-CoA. Palmitoyl-CoA + FAD <=> trans-Hexadec-2-enoyl-CoA + FADH2 (R01279, EC 1.3.99.-). Catalysed by acyl-CoA dehydrogenase: fadE1 (PNC201_05470), fadE3 (PNC201_18725), fadE2 (PNC201_09640).
2) trans-Hexadec-2-enoyl-CoA <=> (S)-3-Hydroxyhexadecanoyl-CoA. (S)-3-Hydroxyhexadecanoyl-CoA <=> trans-Hexadec-2-enoyl-CoA + H2O (R04738, EC 4.2.1.17). Catalysed by 3-hydroxyacyl-CoA dehydrogenase / enoyl-CoA hydratase / 3-hydroxybutyryl-CoA epimerase: fadJ (PNC201_18055); 3-hydroxyacyl-CoA dehydrogenase / enoyl-CoA hydratase / 3-hydroxybutyryl-CoA epimerase / enoyl-CoA isomerase: fadB (PNC201_00050).
3) (S)-3-Hydroxyhexadecanoyl-CoA <=> 3-Oxopalmitoyl-CoA. (S)-3-Hydroxyhexadecanoyl-CoA + NAD+ <=> 3-Oxopalmitoyl-CoA + NADH + H+ (R04737, EC 1.1.1.35). Catalysed by 3-hydroxyacyl-CoA dehydrogenase / enoyl-CoA hydratase / 3-hydroxybutyryl-CoA epimerase: fadJ; 3-hydroxyacyl-CoA dehydrogenase / enoyl-CoA hydratase / 3-hydroxybutyryl-CoA epimerase / enoyl-CoA isomerase: fadB.
4) 3-Oxopalmitoyl-CoA <=> Tetradecanoyl-CoA + Acetyl-CoA. Tetradecanoyl-CoA + Acetyl-CoA <=> CoA + 3-Oxopalmitoyl-CoA (R03991, EC 2.3.1.16). Catalysed by acetyl-CoA acyltransferase: fadA (PNC201_00045), fadI (PNC201_18050).
5) Tetradecanoyl-CoA => trans-Tetradec-2-enoyl-CoA. Tetradecanoyl-CoA + FAD <=> trans-Tetradec-2-enoyl-CoA + FADH2 (R03990, EC 1.3.99.-). Catalysed by acyl-CoA dehydrogenase: fadE1, fadE3, fadE2.
6) trans-Tetradec-2-enoyl-CoA <=> (S)-3-Hydroxytetradecanoyl-CoA. (S)-3-Hydroxytetradecanoyl-CoA <=> trans-Tetradec-2-enoyl-CoA + H2O (R04740, EC 4.2.1.17). Catalysed by 3-hydroxyacyl-CoA dehydrogenase / enoyl-CoA hydratase / 3-hydroxybutyryl-CoA epimerase: fadJ; 3-hydroxyacyl-CoA dehydrogenase / enoyl-CoA hydratase / 3-hydroxybutyryl-CoA epimerase / enoyl-CoA isomerase: fadB.
7) (S)-3-Hydroxytetradecanoyl-CoA <=> 3-Oxotetradecanoyl-CoA. (S)-3-Hydroxytetradecanoyl-CoA + NAD+ <=> 3-Oxotetradecanoyl-CoA + NADH (R04739, EC 1.1.1.35). Catalysed by 3-hydroxyacyl-CoA dehydrogenase / enoyl-CoA hydratase / 3-hydroxybutyryl-CoA epimerase: fadJ; 3-hydroxyacyl-CoA dehydrogenase / enoyl-CoA hydratase / 3-hydroxybutyryl-CoA epimerase / enoyl-CoA isomerase: fadB.
8) 3-Oxotetradecanoyl-CoA <=> Lauroyl-CoA + Acetyl-CoA. Lauroyl-CoA + Acetyl-CoA <=> CoA + 3-Oxotetradecanoyl-CoA (R03858, EC 2.3.1.16). Catalysed by acetyl-CoA acyltransferase: fadA, fadI.
9) Lauroyl-CoA => 2-trans-Dodecenoyl-CoA. Lauroyl-CoA + FAD <=> 2-trans-Dodecenoyl-CoA + FADH2 (R03857, EC 1.3.99.-). Catalysed by acyl-CoA dehydrogenase: fadE1, fadE3, fadE2.
10) 2-trans-Dodecenoyl-CoA <=> (S)-3-Hydroxydodecanoyl-CoA. (S)-3-Hydroxydodecanoyl-CoA <=> 2-trans-Dodecenoyl-CoA + H2O (R04170, EC 4.2.1.17). Catalysed by 3-hydroxyacyl-CoA dehydrogenase / enoyl-CoA hydratase / 3-hydroxybutyryl-CoA epimerase: fadJ; 3-hydroxyacyl-CoA dehydrogenase / enoyl-CoA hydratase / 3-hydroxybutyryl-CoA epimerase / enoyl-CoA isomerase: fadB.
11) (S)-3-Hydroxydodecanoyl-CoA <=> 3-Oxododecanoyl-CoA. (S)-3-Hydroxydodecanoyl-CoA + NAD+ <=> 3-Oxododecanoyl-CoA + NADH + H+ (R04741, EC 1.1.1.35). Catalysed by 3-hydroxyacyl-CoA dehydrogenase / enoyl-CoA hydratase / 3-hydroxybutyryl-CoA epimerase: fadJ; 3-hydroxyacyl-CoA dehydrogenase / enoyl-CoA hydratase / 3-hydroxybutyryl-CoA epimerase / enoyl-CoA isomerase: fadB.
12) 3-Oxododecanoyl-CoA <=> Decanoyl-CoA + Acetyl-CoA. Decanoyl-CoA + Acetyl-CoA <=> CoA + 3-Oxododecanoyl-CoA (R04742, EC 2.3.1.16). Catalysed by acetyl-CoA acyltransferase: fadA, fadI.
13) Decanoyl-CoA => trans-Dec-2-enoyl-CoA. Decanoyl-CoA + FAD <=> trans-Dec-2-enoyl-CoA + FADH2 (R04754, EC 1.3.99.-). Catalysed by acyl-CoA dehydrogenase: fadE1, fadE3, fadE2.
14) trans-Dec-2-enoyl-CoA <=> (S)-Hydroxydecanoyl-CoA. (S)-Hydroxydecanoyl-CoA <=> trans-Dec-2-enoyl-CoA + H2O (R04744, EC 4.2.1.17). Catalysed by 3-hydroxyacyl-CoA dehydrogenase / enoyl-CoA hydratase / 3-hydroxybutyryl-CoA epimerase: fadJ; 3-hydroxyacyl-CoA dehydrogenase / enoyl-CoA hydratase / 3-hydroxybutyryl-CoA epimerase / enoyl-CoA isomerase: fadB.
15) (S)-Hydroxydecanoyl-CoA <=> 3-Oxodecanoyl-CoA. Reaction R04743. No gene is listed for this step.
16) 3-Oxodecanoyl-CoA <=> Octanoyl-CoA + Acetyl-CoA. Octanoyl-CoA + Acetyl-CoA <=> CoA + 3-Oxodecanoyl-CoA (R03778, EC 2.3.1.16). Catalysed by acetyl-CoA acyltransferase: fadA, fadI.
17) Octanoyl-CoA => trans-Oct-2-enoyl-CoA. Octanoyl-CoA + FAD <=> trans-Oct-2-enoyl-CoA + FADH2 (R03777, EC 1.3.99.-). Catalysed by acyl-CoA dehydrogenase: fadE1, fadE3, fadE2.
18) trans-Oct-2-enoyl-CoA <=> (S)-3-Hydroxyoctanoyl-CoA. (S)-3-Hydroxyoctanoyl-CoA <=> trans-Oct-2-enoyl-CoA + H2O (R04746, EC 4.2.1.17). Catalysed by 3-hydroxyacyl-CoA dehydrogenase / enoyl-CoA hydratase / 3-hydroxybutyryl-CoA epimerase: fadJ; 3-hydroxyacyl-CoA dehydrogenase / enoyl-CoA hydratase / 3-hydroxybutyryl-CoA epimerase / enoyl-CoA isomerase: fadB.
19) (S)-3-Hydroxyoctanoyl-CoA <=> 3-Oxooctanoyl-CoA. (S)-3-Hydroxyoctanoyl-CoA + NAD+ <=> 3-Oxooctanoyl-CoA + NADH + H+ (R04745, EC 1.1.1.35). Catalysed by 3-hydroxyacyl-CoA dehydrogenase / enoyl-CoA hydratase / 3-hydroxybutyryl-CoA epimerase: fadJ; 3-hydroxyacyl-CoA dehydrogenase / enoyl-CoA hydratase / 3-hydroxybutyryl-CoA epimerase / enoyl-CoA isomerase: fadB.
20) 3-Oxooctanoyl-CoA <=> Hexanoyl-CoA + Acetyl-CoA. Hexanoyl-CoA + Acetyl-CoA <=> CoA + 3-Oxooctanoyl-CoA (R04747, EC 2.3.1.16). Catalysed by acetyl-CoA acyltransferase: fadA, fadI.
21) Hexanoyl-CoA => trans-Hex-2-enoyl-CoA. Hexanoyl-CoA + FAD <=> trans-Hex-2-enoyl-CoA + FADH2 (R04751, EC 1.3.99.-). Catalysed by acyl-CoA dehydrogenase: fadE1, fadE3, fadE2.
22) trans-Hex-2-enoyl-CoA <=> (S)-Hydroxyhexanoyl-CoA. (S)-Hydroxyhexanoyl-CoA <=> trans-Hex-2-enoyl-CoA + H2O (R04749, EC 4.2.1.17). Catalysed by 3-hydroxyacyl-CoA dehydrogenase / enoyl-CoA hydratase / 3-hydroxybutyryl-CoA epimerase: fadJ; 3-hydroxyacyl-CoA dehydrogenase / enoyl-CoA hydratase / 3-hydroxybutyryl-CoA epimerase / enoyl-CoA isomerase: fadB.
23) (S)-Hydroxyhexanoyl-CoA <=> 3-Oxohexanoyl-CoA. (S)-Hydroxyhexanoyl-CoA + NAD+ <=> 3-Oxohexanoyl-CoA + NADH + H+ (R04748, EC 1.1.1.35). Catalysed by 3-hydroxyacyl-CoA dehydrogenase / enoyl-CoA hydratase / 3-hydroxybutyryl-CoA epimerase: fadJ; 3-hydroxyacyl-CoA dehydrogenase / enoyl-CoA hydratase / 3-hydroxybutyryl-CoA epimerase / enoyl-CoA isomerase: fadB.
24) 3-Oxohexanoyl-CoA <=> Butanoyl-CoA + Acetyl-CoA. Acetyl-CoA + Butanoyl-CoA <=> CoA + 3-Oxohexanoyl-CoA (R01177, EC 2.3.1.16, 2.3.1.9). Catalysed by acetyl-CoA C-acetyltransferase: thlA (PNC201_09565); acetyl-CoA acyltransferase: fadA, fadI.
25) Butanoyl-CoA => Crotonoyl-CoA. Butanoyl-CoA + FAD <=> FADH2 + Crotonoyl-CoA (R01175, EC 1.3.99.-). Catalysed by acyl-CoA dehydrogenase: fadE1, fadE3, fadE2.
26) Crotonoyl-CoA <=> (S)-3-Hydroxybutanoyl-CoA. (S)-3-Hydroxybutanoyl-CoA <=> Crotonoyl-CoA + H2O (R03026, EC 4.2.1.17). Catalysed by 3-hydroxyacyl-CoA dehydrogenase / enoyl-CoA hydratase / 3-hydroxybutyryl-CoA epimerase: fadJ; 3-hydroxyacyl-CoA dehydrogenase / enoyl-CoA hydratase / 3-hydroxybutyryl-CoA epimerase / enoyl-CoA isomerase: fadB.
27) (S)-3-Hydroxybutanoyl-CoA <=> Acetoacetyl-CoA. (S)-3-Hydroxybutanoyl-CoA + NAD+ <=> Acetoacetyl-CoA + NADH + H+ (R01975, EC 1.1.1.35). Catalysed by 3-hydroxyacyl-CoA dehydrogenase / enoyl-CoA hydratase / 3-hydroxybutyryl-CoA epimerase: fadJ; 3-hydroxyacyl-CoA dehydrogenase / enoyl-CoA hydratase / 3-hydroxybutyryl-CoA epimerase / enoyl-CoA isomerase: fadB.
28) Acetoacetyl-CoA <=> Acetyl-CoA. 2 Acetyl-CoA <=> CoA + Acetoacetyl-CoA (R00238, EC 2.3.1.16, 2.3.1.9). Catalysed by acetyl-CoA C-acetyltransferase: thlA; acetyl-CoA acyltransferase: fadA, fadI.

## Further reactions
* Hexadecanoic acid <=> Palmitoyl-CoA. ATP + Hexadecanoic acid + CoA <=> AMP + Palmitoyl-CoA + Diphosphate (R01280, EC 6.2.1.3). Catalysed by long-chain-fatty-acid---CoA ligase: fadD (PNC201_19260), lcfB (PNC201_05870), PNC201_20925.
* (S)-3-Hydroxybutanoyl-CoA <=> (R)-3-Hydroxybutanoyl-CoA (R03276, EC 5.1.2.3). Catalysed by 3-hydroxyacyl-CoA dehydrogenase / enoyl-CoA hydratase / 3-hydroxybutyryl-CoA epimerase: fadJ; 3-hydroxyacyl-CoA dehydrogenase / enoyl-CoA hydratase / 3-hydroxybutyryl-CoA epimerase / enoyl-CoA isomerase: fadB.
* cis,cis-3,6-Dodecadienoyl-CoA <=> trans,cis-Lauro-2,6-dienoyl-CoA (R04756, EC 5.3.3.8). Catalysed by 3-hydroxyacyl-CoA dehydrogenase / enoyl-CoA hydratase / 3-hydroxybutyryl-CoA epimerase / enoyl-CoA isomerase: fadB.
* Primary alcohol <=> Aldehyde. Primary alcohol + NAD+ <=> Aldehyde + NADH + H+ (R00623, EC 1.1.1.1). Catalysed by S-(hydroxymethyl)glutathione dehydrogenase / alcohol dehydrogenase: frmA (PNC201_09995); alcohol dehydrogenase, propanol-preferring: PNC201_21090.

Name of this pathway: Fatty acid degradation - Pseudoalteromonas sp. NC201
KEGG pathway psen00071
Class: Metabolism > Lipid metabolism

## Modules complete in this genome
* beta-Oxidation, acyl-CoA synthesis (M00086)
* beta-Oxidation (M00087)
